One subsystem of 41202.12 (emmamglass/ProbioticsAndWomensHealth), a genome-scale metabolic model of Ewingella americana: 5 reactions and 10 genes.
The model file names no subsystems; reactions are grouped by the subsystem or pathway that their identifiers have in BiGG, VMH, KEGG or MetaCyc, so a group may be only a fragment of its pathway.
The model names genes by KEGG entries, such as eame:GXP68_09665. These are probably homologs, not this organism's own genes.

1. L-lysine 6-monooxygenase (NADPH), EC 1.14.13.59
   L-Lysine + NADPH + O2 → N6-Hydroxy-L-lysine + H2O + NADP  (cytosol)
   Genes: eame:GXP68_09665 or eame:GXP68_03935

2. glutarate-semialdehyde:NAD+ oxidoreductase, EC 1.2.1.20
   5-Oxopentanoate + H2O + NAD ⇌ Glutarate + NADH + 2 H+  (cytosol)
   Genes: eame:GXP68_14495 or eame:GXP68_21260 or eame:GXP68_22455 or eame:GXP68_18700 or lpy:FIV34_09975

3. Crotonyl-Coa Reductase (Nad+), EC 1.3.1.44, 1.3.8.1
   NAD + Butyryl-CoA ⇌ NADH + H+ + Crotonyl-CoA  (cytosol)
   Genes: eame:GXP68_07370

4. L-Lysine 2,3-aminomutase, EC 5.4.3.2
   L-Lysine ⇌ L-beta-Lysine  (cytosol)
   Genes: tgr:Tgr7_1231

5. Lysine Decarboxylase, EC 4.1.1.18
   L-Lysine + H+ → CO2 + Cadaverine  (cytosol)
   Genes: eame:GXP68_03665

Genes: eame:GXP68_09665, eame:GXP68_03935, eame:GXP68_14495, eame:GXP68_21260, eame:GXP68_22455, eame:GXP68_18700, lpy:FIV34_09975, eame:GXP68_07370, tgr:Tgr7_1231, eame:GXP68_03665

Subsystem: Lysine degradation